Transport reactions in Homo sapiens (part 1 of 21)
Subsystem of blankName (saracardoso/Metabolic_Models), a genome-scale metabolic model of Homo sapiens. It holds 4034 reactions and 586 genes.

- glucosyl-(alpha-D-mannosyl)6-beta-D-mannosyl-diacetylchitobiosyl-L-asparagine (protein) [endoplasmic reticulum] => glucosyl-(alpha-D-mannosyl)6-beta-D-mannosyl-diacetylchitobiosyl-L-asparagine (protein) [Golgi apparatus]. MAR07294, no gene assigned.
- (alpha-D-Glucosyl)3-(alpha-D-mannosyl)8-beta-D-mannosyl-diacetylchitobiosyl-L-asparagine (protein) [endoplasmic reticulum] => (alpha-D-Glucosyl)3-(alpha-D-mannosyl)8-beta-D-mannosyl-diacetylchitobiosyl-L-asparagine (protein) [Golgi apparatus]. MAR07295, no gene assigned.
- (alpha-D-Glucosyl)2-(alpha-D-mannosyl)8-beta-D-mannosyl-diacetylchitobiosyl-L-asparagine (protein) [endoplasmic reticulum] => (alpha-D-Glucosyl)2-(alpha-D-mannosyl)8-beta-D-mannosyl-diacetylchitobiosyl-L-asparagine (protein) [Golgi apparatus]. MAR07296, no gene assigned. Closed in the default model.
- (alpha-D-Glucosyl)-(alpha-D-mannosyl)8-beta-D-mannosyl-diacetylchitobiosyl-L-asparagine (protein) [endoplasmic reticulum] => (alpha-D-Glucosyl)-(alpha-D-mannosyl)8-beta-D-mannosyl-diacetylchitobiosyl-L-asparagine (protein) [Golgi apparatus]. MAR07297, no gene assigned. Closed in the default model.
- glucosyl-(alpha-D-mannosyl)7-beta-D-mannosyl-diacetylchitobiosyl-L-asparagine, isoform B (protein) [endoplasmic reticulum] => glucosyl-(alpha-D-mannosyl)7-beta-D-mannosyl-diacetylchitobiosyl-L-asparagine, isoform B (protein) [Golgi apparatus]. MAR07298, no gene assigned. Closed in the default model.
- glucosyl-(alpha-D-mannosyl)7-beta-D-mannosyl-diacetylchitobiosyl-L-asparagine, isoform C (protein) [endoplasmic reticulum] => glucosyl-(alpha-D-mannosyl)7-beta-D-mannosyl-diacetylchitobiosyl-L-asparagine, isoform C (protein) [Golgi apparatus]. MAR07299, no gene assigned. Closed in the default model.
- (alpha-D-mannosyl)7-beta-D-mannosyl-diacetylchitobiosyl-L-asparagine, isoform B (protein) [endoplasmic reticulum] => (alpha-D-mannosyl)7-beta-D-mannosyl-diacetylchitobiosyl-L-asparagine, isoform B (protein) [Golgi apparatus]. MAR07300, no gene assigned. Closed in the default model.
- (4Z,7Z,10Z,13Z,16Z,19Z)-docosahexaenoyl-CoA [cytosol] <=> (4Z,7Z,10Z,13Z,16Z,19Z)-docosahexaenoyl-CoA [peroxisome]. MAR02514, no gene assigned.
- (4Z,7Z,10Z,13Z,16Z)-docosapentaenoyl-CoA [cytosol] <=> (4Z,7Z,10Z,13Z,16Z)-docosapentaenoyl-CoA [peroxisome]. MAR02412, no gene assigned.
- acetyl-CoA [cytosol] <=> acetyl-CoA [peroxisome]. MAR03106, no gene assigned.
- phytanoyl-CoA [cytosol] <=> phytanoyl-CoA [peroxisome]. MAR03481, encoded by SCP2.
- 4(R),8-dimethyl-nonanoyl-CoA [cytosol] <=> 4(R),8-dimethyl-nonanoyl-CoA [peroxisome]. MAR03517, no gene assigned.
- 3alpha,7alpha,12alpha-trihydroxy-5beta-cholestanate [cytosol] => 3alpha,7alpha,12alpha-trihydroxy-5beta-cholestanate [endoplasmic reticulum]. MAR01619 (EC 6.2.1.7), encoded by SLC27A5 or SLC27A2. PMID 12543708. Closed in the default model.
- 3alpha,7alpha,12alpha-trihydroxy-5beta-cholestanate [cytosol] => 3alpha,7alpha,12alpha-trihydroxy-5beta-cholestanate [mitochondria]. MAR01620 (EC 6.2.1.7), encoded by SLC27A5 or SLC27A2. PMID 12543708. Closed in the default model.
- 3alpha,7alpha,12alpha-trihydroxy-5beta-cholestanate [mitochondria] => 3alpha,7alpha,12alpha-trihydroxy-5beta-cholestanate [peroxisome]. Lipid, Flip-Flop Intracellular Transport (EC 2.3.1.21), no gene assigned. PMID 12840657. Closed in the default model.
- 3alpha,7alpha,12alpha-trihydroxy-5beta-cholestanate [cytosol] + ATP [cytosol] + H2O [cytosol] => 3alpha,7alpha,12alpha-trihydroxy-5beta-cholestanate [peroxisome] + ADP [cytosol] + H+ [cytosol] + Pi [cytosol]. MAR01622, encoded by ABCD3. PMID 17173541. Closed in the default model.
- 3alpha,7alpha,12alpha-trihydroxy-5beta-cholestanate [cytosol] => 3alpha,7alpha,12alpha-trihydroxy-5beta-cholestanate [peroxisome]. MAR01623, no gene assigned. Closed in the default model.
- 25(R)THCA-CoA [cytosol] <=> 25(R)THCA-CoA [peroxisome]. MAR01629 (EC 1.14.13.95), encoded by CYP8B1. PMID 12543708.
- 25(R)THCA-CoA [cytosol] <=> 25(R)THCA-CoA [mitochondria]. MAR01630 (EC 1.14.13.95), encoded by CYP8B1. PMID 12543708.
- 25(R)THCA-CoA [cytosol] => 25(R)THCA-CoA [endoplasmic reticulum]. MAR01631 (EC 1.14.13.95), encoded by CYP8B1. PMID 12543708. Closed in the default model.
- 25(R)THCA-CoA [endoplasmic reticulum] + ATP [endoplasmic reticulum] + H2O [endoplasmic reticulum] => 25(R)THCA-CoA [peroxisome] + ADP [endoplasmic reticulum] + H+ [endoplasmic reticulum] + Pi [endoplasmic reticulum]. Postulated Transport Reaction, no gene assigned. PMID 12543708, 17034878. Closed in the default model.
- cholate [peroxisome] => cholate [cytosol]. MAR01665 (EC 6.2.1.7), encoded by SLC27A5 or SLC27A2. PMID 12543708. Closed in the default model.
- cholate [cytosol] => cholate [endoplasmic reticulum]. MAR01850, no gene assigned. PMID 15975683. Closed in the default model.
- ATP [cytosol] + cholate [cytosol] + H2O [cytosol] => ADP [cytosol] + cholate [extracellular] + H+ [cytosol] + Pi [cytosol]. MAR08658, encoded by ABCB11 or ABCC3. Closed in the default model.
- cholate [extracellular] + HCO3- [cytosol] => cholate [cytosol] + HCO3- [extracellular]. MAR08659, encoded by SLCO1A2 or SLCO1B3 or SLCO1B1. Closed in the default model.
- GSH [cytosol] + HCO3- [cytosol] + lithocholate [extracellular] <=> GSH [extracellular] + HCO3- [extracellular] + lithocholate [cytosol]. MAR06060, encoded by SLCO1A2 and SLCO1B3. PMID 11076394, 11076396, 14579113.
- bilirubin [extracellular] + GSH [cytosol] + HCO3- [cytosol] <=> bilirubin [cytosol] + GSH [extracellular] + HCO3- [extracellular]. MAR06095, encoded by SLCO1A2 and SLCO1B3. PMID 11076394, 11076396, 14579113.
- bilirubin [cytosol] <=> bilirubin [endoplasmic reticulum]. MAR04765, no gene assigned. PMID 12883891, 12856180, 11023036, 1554704, 18021224, 4553030, 793184, 8725559, 8781017, 12739169.
- bilirubin [cytosol] + Na+ [cytosol] => bilirubin [endoplasmic reticulum] + Na+ [endoplasmic reticulum]. MAR05004, encoded by CP. PMID 11023036, 1554704, 18021224, 4553030, 8725559. Closed in the default model.
- GSH [cytosol] + HCO3- [cytosol] + reverse triiodthyronine [extracellular] <=> GSH [extracellular] + HCO3- [extracellular] + reverse triiodthyronine [cytosol]. MAR06100, encoded by SLCO1A2 and SLCO1B3. PMID 11076394, 11076396, 14579113.
- GSH [cytosol] + HCO3- [cytosol] + LTD4 [extracellular] <=> GSH [extracellular] + HCO3- [extracellular] + LTD4 [cytosol]. MAR06219, encoded by SLCO2A1. PMID 11076394, 11076396, 14579113.
- 20-hydroxy-arachidonate [cytosol] + GSH [extracellular] + HCO3- [extracellular] => 20-hydroxy-arachidonate [extracellular] + GSH [cytosol] + HCO3- [cytosol]. MAR06220, encoded by SLCO2A1. PMID 11076394, 11076396, 14579113. Closed in the default model.
- ATP [cytosol] + GSH [cytosol] + H2O [cytosol] => ADP [cytosol] + GSH [mitochondria] + H+ [cytosol] + Pi [cytosol]. MAR08771, no gene assigned. Closed in the default model.
- AKG [cytosol] + GSH [mitochondria] <=> AKG [mitochondria] + GSH [cytosol]. MAR06391, encoded by SLC25A11. PMID 15845418.
- 2-oxoadipate [cytosol] + AKG [mitochondria] <=> 2-oxoadipate [mitochondria] + AKG [cytosol]. MAR04237, encoded by SLC25A21. PMID 14598172.
- AKG [cytosol] + pyruvate [extracellular] <=> AKG [extracellular] + pyruvate [cytosol]. MAR06014, encoded by SLC16A8 or SLC16A6 or SLC16A7 or SLC16A3 or SLC16A1 or SLC16A4 or SLC16A5. PMID 12739169.
- AKG [extracellular] + Na+ [extracellular] => AKG [cytosol] + Na+ [cytosol]. MAR04933, encoded by SLC25A19. PMID 11287335, 11327718.
- acetate [extracellular] + AKG [cytosol] => acetate [cytosol] + AKG [extracellular]. MAR06022, encoded by SLC16A8 or SLC16A6 or SLC16A7 or SLC16A3 or SLC16A1 or SLC16A4 or SLC16A5. PMID 12739169. Closed in the default model.
- acetate [cytosol] + acetoacetate [extracellular] => acetate [extracellular] + acetoacetate [cytosol]. MAR06001, encoded by SLC16A8 or SLC16A6 or SLC16A7 or SLC16A3 or SLC16A1 or SLC16A4 or SLC16A5. PMID 12739169. Closed in the default model.
- acetate [extracellular] + Na+ [extracellular] => acetate [cytosol] + Na+ [cytosol]. MAR04934, no gene assigned. PMID 12107270, 12739169, 12829793, 17245649, 18375207, 8476015, 8557697, 9786900. Closed in the default model.
- acetate [cytosol] + pyruvate [extracellular] <=> acetate [extracellular] + pyruvate [cytosol]. MAR06015, encoded by SLC16A8 or SLC16A6 or SLC16A7 or SLC16A3 or SLC16A1 or SLC16A4 or SLC16A5. PMID 12739169.
- acetate [extracellular] + H+ [extracellular] => acetate [cytosol] + H+ [cytosol]. MAR04935, encoded by SLC16A8 or SLC16A6 or SLC16A7 or SLC16A3 or SLC16A1 or SLC16A4 or SLC16A5. PMID 12107270, 12739169, 12829793, 17173541, 17245649, 18305372, 18375207, 8476015, 8557697, 9651205, 9786900. Closed in the default model.
- acetate [cytosol] + formate [extracellular] => acetate [extracellular] + formate [cytosol]. MAR06031, encoded by SLC16A8 or SLC16A6 or SLC16A7 or SLC16A3 or SLC16A1 or SLC16A4 or SLC16A5. PMID 12739169. Closed in the default model.
- 2-hydroxybutyrate [cytosol] + acetate [extracellular] => 2-hydroxybutyrate [extracellular] + acetate [cytosol]. MAR06008, encoded by SLC16A8 or SLC16A6 or SLC16A7 or SLC16A3 or SLC16A1 or SLC16A4 or SLC16A5. PMID 12739169. Closed in the default model.
- 2-hydroxybutyrate [cytosol] + L-lactate [extracellular] <=> 2-hydroxybutyrate [extracellular] + L-lactate [cytosol]. MAR06011, encoded by SLC16A8 or SLC16A6 or SLC16A7 or SLC16A3 or SLC16A1 or SLC16A4 or SLC16A5. PMID 12739169.
- (R)-3-hydroxybutanoate [cytosol] + 2-hydroxybutyrate [extracellular] => (R)-3-hydroxybutanoate [extracellular] + 2-hydroxybutyrate [cytosol]. MAR06054, encoded by SLC16A8 or SLC16A6 or SLC16A7 or SLC16A3 or SLC16A1 or SLC16A4 or SLC16A5. PMID 12739169. Closed in the default model.
- (R)-3-hydroxybutanoate [extracellular] + H+ [extracellular] => (R)-3-hydroxybutanoate [cytosol] + H+ [cytosol]. MAR05018, encoded by SLC16A8 or SLC16A6 or SLC16A7 or SLC16A3 or SLC16A1 or SLC16A4 or SLC16A5. PMID 12739169, 18305372. Closed in the default model.
- (R)-3-hydroxybutanoate [cytosol] + pyruvate [extracellular] <=> (R)-3-hydroxybutanoate [extracellular] + pyruvate [cytosol]. MAR06021, encoded by SLC16A8 or SLC16A6 or SLC16A7 or SLC16A3 or SLC16A1 or SLC16A4 or SLC16A5. PMID 12739169.
- acetoacetate [cytosol] + pyruvate [extracellular] <=> acetoacetate [extracellular] + pyruvate [cytosol]. MAR06000, encoded by SLC16A8 or SLC16A6 or SLC16A7 or SLC16A3 or SLC16A1 or SLC16A4 or SLC16A5. PMID 12739169.
- acetoacetate [extracellular] + H+ [extracellular] => acetoacetate [cytosol] + H+ [cytosol]. MAR04976, encoded by SLC16A8 or SLC16A6 or SLC16A7 or SLC16A3 or SLC16A1 or SLC16A4 or SLC16A5. PMID 12107270, 12739169, 12829793, 17173541, 17245649, 18305372, 18375207, 8476015, 8557697, 9786900. Closed in the default model.
- acetoacetate [cytosol] + formate [extracellular] => acetoacetate [extracellular] + formate [cytosol]. MAR06002, encoded by SLC16A8 or SLC16A6 or SLC16A7 or SLC16A3 or SLC16A1 or SLC16A4 or SLC16A5. PMID 12739169. Closed in the default model.
- acetoacetate [extracellular] + L-lactate [cytosol] => acetoacetate [cytosol] + L-lactate [extracellular]. MAR06004, encoded by SLC16A8 or SLC16A6 or SLC16A7 or SLC16A3 or SLC16A1 or SLC16A4 or SLC16A5. PMID 12739169. Closed in the default model.
- acetoacetate [cytosol] + propanoate [extracellular] => acetoacetate [extracellular] + propanoate [cytosol]. MAR06003, encoded by SLC16A8 or SLC16A6 or SLC16A7 or SLC16A3 or SLC16A1 or SLC16A4 or SLC16A5. PMID 12739169. Closed in the default model.
- 2-hydroxybutyrate [cytosol] + acetoacetate [extracellular] => 2-hydroxybutyrate [extracellular] + acetoacetate [cytosol]. MAR06006, encoded by SLC16A8 or SLC16A6 or SLC16A7 or SLC16A3 or SLC16A1 or SLC16A4 or SLC16A5. PMID 12739169. Closed in the default model.
- 2-hydroxybutyrate [extracellular] + H+ [extracellular] => 2-hydroxybutyrate [cytosol] + H+ [cytosol]. MAR08075, encoded by SLC16A7 or SLC16A3 or SLC16A1. Closed in the default model.
- 2-hydroxybutyrate [cytosol] + pyruvate [extracellular] => 2-hydroxybutyrate [extracellular] + pyruvate [cytosol]. MAR06007, encoded by SLC16A8 or SLC16A6 or SLC16A7 or SLC16A3 or SLC16A1 or SLC16A4 or SLC16A5. PMID 12739169. Closed in the default model.
- formate [cytosol] + pyruvate [extracellular] <=> formate [extracellular] + pyruvate [cytosol]. MAR06016, encoded by SLC16A8 or SLC16A6 or SLC16A7 or SLC16A3 or SLC16A1 or SLC16A4 or SLC16A5. PMID 12739169.
- 2-hydroxybutyrate [cytosol] + formate [extracellular] => 2-hydroxybutyrate [extracellular] + formate [cytosol]. MAR06009, encoded by SLC16A8 or SLC16A6 or SLC16A7 or SLC16A3 or SLC16A1 or SLC16A4 or SLC16A5. PMID 12739169. Closed in the default model.
- formate [cytosol] + propanoate [extracellular] => formate [extracellular] + propanoate [cytosol]. MAR06037, encoded by SLC16A8 or SLC16A6 or SLC16A7 or SLC16A3 or SLC16A1 or SLC16A4 or SLC16A5. PMID 12739169. Closed in the default model.
- AKG [cytosol] + formate [extracellular] => AKG [extracellular] + formate [cytosol]. MAR06023, encoded by SLC16A8 or SLC16A6 or SLC16A7 or SLC16A3 or SLC16A1 or SLC16A4 or SLC16A5. PMID 12739169. Closed in the default model.
- AKG [extracellular] + 3 Na+ [extracellular] => AKG [cytosol] + 3 Na+ [cytosol]. MAR05992, encoded by SLC13A3. PMID 12739168, 12915942. Closed in the default model.
- AKG [cytosol] + propanoate [extracellular] => AKG [extracellular] + propanoate [cytosol]. MAR06024, encoded by SLC16A8 or SLC16A6 or SLC16A7 or SLC16A3 or SLC16A1 or SLC16A4 or SLC16A5. PMID 12739169. Closed in the default model.
- (R)-3-hydroxybutanoate [cytosol] + AKG [extracellular] => (R)-3-hydroxybutanoate [extracellular] + AKG [cytosol]. MAR06029, encoded by SLC16A8 or SLC16A6 or SLC16A7 or SLC16A3 or SLC16A1 or SLC16A4 or SLC16A5. PMID 12739169. Closed in the default model.
- acetoacetate [extracellular] + AKG [cytosol] => acetoacetate [cytosol] + AKG [extracellular]. MAR06025, encoded by SLC16A8 or SLC16A6 or SLC16A7 or SLC16A3 or SLC16A1 or SLC16A4 or SLC16A5. PMID 12739169. Closed in the default model.
- acetoacetate [cytosol] + retinoate [extracellular] => acetoacetate [extracellular] + retinoate [cytosol]. MAR06005, encoded by SLC16A8 or SLC16A6 or SLC16A7 or SLC16A3 or SLC16A1 or SLC16A4 or SLC16A5. PMID 12739169. Closed in the default model.
- (R)-3-hydroxybutanoate [cytosol] + acetoacetate [extracellular] => (R)-3-hydroxybutanoate [extracellular] + acetoacetate [cytosol]. MAR06047, encoded by SLC16A8 or SLC16A6 or SLC16A7 or SLC16A3 or SLC16A1 or SLC16A4 or SLC16A5. PMID 12739169. Closed in the default model.
- acetoacetate [cytosol] + butyrate [extracellular] => acetoacetate [extracellular] + butyrate [cytosol]. MAR06046, encoded by SLC16A8 or SLC16A6 or SLC16A7 or SLC16A3 or SLC16A1 or SLC16A4 or SLC16A5. PMID 12739169. Closed in the default model.
- butyrate [cytosol] + pyruvate [extracellular] <=> butyrate [extracellular] + pyruvate [cytosol]. MAR06019, encoded by SLC16A8 or SLC16A6 or SLC16A7 or SLC16A3 or SLC16A1 or SLC16A4 or SLC16A5. PMID 12739169.
- butyrate [extracellular] => butyrate [cytosol]. MAR00155, encoded by SLC27A6 or FABP3 or SLC27A1 or CD36 or SLC27A3 or FABP2 or FABP1 or FABP7 or FABP5 or SLC27A4 or FABP6 or FABP4 or FABP12 or FABP9. Closed in the default model.
- butyrate [cytosol] + formate [extracellular] => butyrate [extracellular] + formate [cytosol]. MAR06039, encoded by SLC16A8 or SLC16A6 or SLC16A7 or SLC16A3 or SLC16A1 or SLC16A4 or SLC16A5. PMID 12739169. Closed in the default model.
- 2-hydroxybutyrate [cytosol] + butyrate [extracellular] => 2-hydroxybutyrate [extracellular] + butyrate [cytosol]. MAR06012, encoded by SLC16A8 or SLC16A6 or SLC16A7 or SLC16A3 or SLC16A1 or SLC16A4 or SLC16A5. PMID 12739169. Closed in the default model.
- butyrate [cytosol] + propanoate [extracellular] => butyrate [extracellular] + propanoate [cytosol]. MAR06043, encoded by SLC16A8 or SLC16A6 or SLC16A7 or SLC16A3 or SLC16A1 or SLC16A4 or SLC16A5. PMID 12739169. Closed in the default model.
- AKG [cytosol] + butyrate [extracellular] => AKG [extracellular] + butyrate [cytosol]. MAR06027, encoded by SLC16A8 or SLC16A6 or SLC16A7 or SLC16A3 or SLC16A1 or SLC16A4 or SLC16A5. PMID 12739169. Closed in the default model.
- 2-hydroxybutyrate [cytosol] + AKG [extracellular] => 2-hydroxybutyrate [extracellular] + AKG [cytosol]. MAR06030, encoded by SLC16A8 or SLC16A6 or SLC16A7 or SLC16A3 or SLC16A1 or SLC16A4 or SLC16A5. PMID 12739169. Closed in the default model.
- AKG [cytosol] + L-lactate [extracellular] => AKG [extracellular] + L-lactate [cytosol]. MAR06026, encoded by SLC16A8 or SLC16A6 or SLC16A7 or SLC16A3 or SLC16A1 or SLC16A4 or SLC16A5. PMID 12739169. Closed in the default model.
- 2-oxoadipate [cytosol] + AKG [extracellular] <=> AKG [cytosol] + 2-oxoadipate [extracellular]. Transport of 2-Oxoadipate by Alpha-Ketoglutarate Antiport (EC 3.1.1.4), no gene assigned.
- AKG [cytosol] + retinoate [extracellular] => AKG [extracellular] + retinoate [cytosol]. MAR06028, encoded by SLC16A8 or SLC16A6 or SLC16A7 or SLC16A3 or SLC16A1 or SLC16A4 or SLC16A5. PMID 12739169. Closed in the default model.
- AKG [extracellular] + homovanillate [cytosol] => AKG [cytosol] + homovanillate [extracellular]. Transport of Homovanillate by Oat3, encoded by SLC22A8. PMID 11967025, 12679720, 21865262. Closed in the default model.
- AKG [cytosol] + dehydroepiandrosterone sulfate [extracellular] => AKG [extracellular] + dehydroepiandrosterone sulfate [cytosol]. MAR09623, encoded by SLC22A7 or SLC22A11. Closed in the default model.
- AKG [extracellular] + 3-Hydroxy-Glutarate [cytosol] => AKG [cytosol] + 3-Hydroxy-Glutarate [extracellular]. Transport of 3-Hydroxy-Glutarate, Extracellular, Antiport, encoded by SLC22A8. Closed in the default model.
- AKG [cytosol] + estrone 3-sulfate [extracellular] => AKG [extracellular] + estrone 3-sulfate [cytosol]. MAR09624, encoded by SLC22A7 or SLC22A11. Closed in the default model.
- AKG [extracellular] + 2-Hydroxy-Glutarate [cytosol] => AKG [cytosol] + 2-Hydroxy-Glutarate [extracellular]. Transport of 2-Hydroxy-Glutarate, Extracellular, Antiport, encoded by SLC22A8. Closed in the default model.
- AKG [cytosol] + L-2-aminoadipate [mitochondria] => AKG [mitochondria] + L-2-aminoadipate [cytosol]. MAR08022, encoded by SLC25A21. Closed in the default model.
- AKG [cytosol] + malate [mitochondria] <=> AKG [mitochondria] + malate [cytosol]. MAR04852, encoded by SLC25A11. PMID 14598172, 17173541, 18406340, 10585886, 4424886, 4441366, 5099217, 8329439.
- AKG [mitochondria] + citrate [cytosol] + H+ [cytosol] => AKG [cytosol] + citrate [mitochondria] + H+ [mitochondria]. MAR06286, encoded by SLC25A1. PMID 14598172.
- AKG [cytosol] + succinate [mitochondria] => AKG [mitochondria] + succinate [cytosol]. MAR04851, encoded by SLC25A10. PMID 14598172, 17173541, 18406340, 10585886, 4424886, 4441366, 5099217, 8329439. Closed in the default model.
- AKG [mitochondria] + H+ [cytosol] + isocitrate [cytosol] => AKG [cytosol] + H+ [mitochondria] + isocitrate [mitochondria]. MAR06289, encoded by SLC25A1. PMID 14598172.
- AKG [cytosol] + Pi [mitochondria] => AKG [mitochondria] + Pi [cytosol]. MAR06330, encoded by SLC25A10. PMID 14598172, 10585886, 4424886, 4441366, 5099217, 8329439. Closed in the default model.
- AKG [mitochondria] + cis-aconitate [cytosol] + H+ [cytosol] => AKG [cytosol] + cis-aconitate [mitochondria] + H+ [mitochondria]. MAR06293, encoded by SLC25A1. PMID 14598172.
- AKG [cytosol] + isocitrate [peroxisome] => AKG [peroxisome] + isocitrate [cytosol]. MAR00713, encoded by HIF1A. PMID 16919238, 14598172, 18406340, 8132483, 16919238, 17173541.
- AKG [cytosol] <=> AKG [peroxisome]. MAR07797, no gene assigned.
- citrate [cytosol] + isocitrate [mitochondria] <=> citrate [mitochondria] + isocitrate [cytosol]. MAR04972, encoded by SLC25A1. PMID 14598172.
- citrate [mitochondria] + H+ [mitochondria] + malate [cytosol] => citrate [cytosol] + H+ [cytosol] + malate [mitochondria]. MAR04964, encoded by SLC25A1. PMID 14598172, 18406340, 8132483, 16919238, 17173541.
- citrate [mitochondria] + PEP [cytosol] <=> citrate [cytosol] + PEP [mitochondria]. MAR04971, encoded by SLC25A1. PMID 14598172.
- cis-aconitate [cytosol] + citrate [mitochondria] <=> cis-aconitate [mitochondria] + citrate [cytosol]. MAR06276, encoded by SLC25A1. PMID 14598172.
- cis-aconitate [cytosol] + isocitrate [mitochondria] <=> cis-aconitate [mitochondria] + isocitrate [cytosol]. MAR06277, encoded by SLC25A1. PMID 14598172.
- cis-aconitate [mitochondria] + PEP [cytosol] <=> cis-aconitate [cytosol] + PEP [mitochondria]. MAR06298, encoded by SLC25A1. PMID 14598172.
- cis-aconitate [cytosol] + H+ [cytosol] + succinate [mitochondria] => cis-aconitate [mitochondria] + H+ [mitochondria] + succinate [cytosol]. MAR06294, encoded by SLC25A1. PMID 14598172.
- AKG [cytosol] + cis-aconitate [mitochondria] <=> AKG [mitochondria] + cis-aconitate [cytosol]. Mitochondrial Carrier (Mc) Tcdb:2.A.29.7.2, encoded by SLC25A1. PMID 14598172, 16919238, 17173541, 18406340, 8132483.
- AKG [cytosol] + isocitrate [mitochondria] <=> AKG [mitochondria] + isocitrate [cytosol]. Mitochondrial Carrier (Mc) Tcdb:2.A.29.7.2, encoded by SLC25A1. PMID 14598172, 16919238, 17173541, 18406340, 8132483.
- AKG [cytosol] + citrate [mitochondria] <=> AKG [mitochondria] + citrate [cytosol]. Mitochondrial Carrier (Mc) Tcdb:2.A.29.7.2, encoded by SLC25A1. PMID 14598172, 16919238, 17173541, 18406340, 8132483.
- citrate [cytosol] + H+ [cytosol] + succinate [mitochondria] => citrate [mitochondria] + H+ [mitochondria] + succinate [cytosol]. MAR06287, encoded by SLC25A1. PMID 14598172.
- citrate [mitochondria] => citrate [cytosol]. MAR04957, no gene assigned. Closed in the default model.
- citrate [cytosol] + H+ [cytosol] + oxalate [mitochondria] => citrate [mitochondria] + H+ [mitochondria] + oxalate [cytosol]. MAR06288, encoded by SLC25A1. PMID 14598172.
- citrate [cytosol] + malate [mitochondria] <=> citrate [mitochondria] + malate [cytosol]. Citrate Transport, Mitochondrial (EC 4.2.1.56), encoded by SLC25A1. PMID 14598172.
- citrate [cytosol] + succinate [mitochondria] <=> citrate [mitochondria] + succinate [cytosol]. Mitochondrial Carrier (Mc) Tcdb:2.A.29.7.2, encoded by SLC25A1. PMID 14598172, 16919238, 17173541, 18406340, 8132483.
- citrate [mitochondria] + oxalate [cytosol] <=> citrate [cytosol] + oxalate [mitochondria]. Mitochondrial Carrier (Mc) Tcdb:2.A.29.7.2, encoded by SLC25A1. PMID 14598172, 16919238, 17173541, 18406340, 8132483.
- H+ [cytosol] + isocitrate [cytosol] + oxalate [mitochondria] => H+ [mitochondria] + isocitrate [mitochondria] + oxalate [cytosol]. MAR06292, encoded by SLC25A1. PMID 14598172.
- isocitrate [mitochondria] + PEP [cytosol] <=> isocitrate [cytosol] + PEP [mitochondria]. MAR06297, encoded by SLC25A1. PMID 14598172.
- H+ [cytosol] + isocitrate [cytosol] + succinate [mitochondria] => H+ [mitochondria] + isocitrate [mitochondria] + succinate [cytosol]. MAR06290, encoded by SLC25A1. PMID 14598172.
- isocitrate [mitochondria] + malate [cytosol] <=> isocitrate [cytosol] + malate [mitochondria]. Mitochondrial Carrier (Mc) Tcdb:2.A.29.7.2, encoded by SLC25A1. PMID 14598172, 16919238, 17173541, 18406340, 8132483.
- H+ [cytosol] + isocitrate [cytosol] + malate [mitochondria] => H+ [mitochondria] + isocitrate [mitochondria] + malate [cytosol]. MAR06291, encoded by SLC25A1. PMID 14598172.
- isocitrate [mitochondria] + succinate [cytosol] <=> isocitrate [cytosol] + succinate [mitochondria]. Mitochondrial Carrier (Mc) Tcdb:2.A.29.7.2, encoded by SLC25A1. PMID 14598172, 16919238, 17173541, 18406340, 8132483.
- isocitrate [cytosol] <=> isocitrate [peroxisome]. MAR06986, no gene assigned.
- isocitrate [mitochondria] + oxalate [cytosol] <=> isocitrate [cytosol] + oxalate [mitochondria]. Mitochondrial Carrier (Mc) Tcdb:2.A.29.7.2, encoded by SLC25A1. PMID 14598172, 16919238, 17173541, 18406340, 8132483.
- isocitrate [extracellular] <=> isocitrate [cytosol]. Transport of Isocitrate, no gene assigned.
- cis-aconitate [cytosol] + H+ [cytosol] + oxalate [mitochondria] => cis-aconitate [mitochondria] + H+ [mitochondria] + oxalate [cytosol]. MAR06296, encoded by SLC25A1. PMID 14598172.
- cis-aconitate [mitochondria] + succinate [cytosol] <=> cis-aconitate [cytosol] + succinate [mitochondria]. Mitochondrial Carrier (Mc) Tcdb:2.A.29.7.2, encoded by SLC25A1. PMID 14598172, 16919238, 17173541, 18406340, 8132483.
- cis-aconitate [cytosol] + H+ [cytosol] + malate [mitochondria] => cis-aconitate [mitochondria] + H+ [mitochondria] + malate [cytosol]. MAR06295, encoded by SLC25A1. PMID 14598172.
- cis-aconitate [mitochondria] + malate [cytosol] <=> cis-aconitate [cytosol] + malate [mitochondria]. Mitochondrial Carrier (Mc) Tcdb:2.A.29.7.2, encoded by SLC25A1. PMID 14598172, 16919238, 17173541, 18406340, 8132483.
- cis-aconitate [mitochondria] + oxalate [cytosol] <=> cis-aconitate [cytosol] + oxalate [mitochondria]. Mitochondrial Carrier (Mc) Tcdb:2.A.29.7.2, encoded by SLC25A1. PMID 14598172, 16919238, 17173541, 18406340, 8132483.
- cis-aconitate [cytosol] + 3 Na+ [cytosol] => 3 Na+ [extracellular] + cis-aconitate [extracellular]. Transport of Cis-Aconitate, Extracellular, no gene assigned. Closed in the default model.
- malate [mitochondria] + OAA [cytosol] => malate [cytosol] + OAA [mitochondria]. MAR03949, no gene assigned. Closed in the default model.
- fumarate [cytosol] + malate [mitochondria] <=> fumarate [mitochondria] + malate [cytosol]. MAR04855, encoded by SLC25A11. PMID 14598172, 17173541, 18406340, 10585886, 4424886, 4441366, 5099217, 8329439.
- fumarate [cytosol] + thiosulfate [mitochondria] <=> fumarate [mitochondria] + thiosulfate [cytosol]. MAR06521, encoded by SLC25A10.
- fumarate [cytosol] + sulfite [mitochondria] <=> fumarate [mitochondria] + sulfite [cytosol]. MAR08741, encoded by SLC25A10.
- Na+ [cytosol] + sulfite [cytosol] => Na+ [extracellular] + sulfite [extracellular]. MAR03951, no gene assigned. Closed in the default model.
- methylmalonate [cytosol] + sulfite [extracellular] => sulfite [cytosol] + methylmalonate [extracellular]. Transport of Methylmalonate, Antiport with Sulphite, no gene assigned. PMID 18213522. Closed in the default model.
- methylmalonate [cytosol] + thiosulfate [extracellular] <=> thiosulfate [cytosol] + methylmalonate [extracellular]. Transport of Methylmalonate, Antiport with Thio-Sulphate, no gene assigned. PMID 18213522.
- 2 ferricytochrome C [mitochondria] + H2O [cytosol] + sulfite [cytosol] => 2 ferrocytochrome C [mitochondria] + 2 H+ [cytosol] + sulfate [cytosol]. MAR04184 (EC 1.8.2.1), encoded by SUOX. PMID 17459792. Closed in the default model.
- 2 ATP [cytosol] + 2 H2O [cytosol] + sulfate [cytosol] => 2 ADP [cytosol] + 2 H+ [cytosol] + 2 Pi [cytosol] + sulfate [extracellular]. MAR01913, no gene assigned. PMID 15297262. Closed in the default model.
- HCO3- [cytosol] + sulfate [extracellular] => HCO3- [extracellular] + sulfate [cytosol]. MAR01914, encoded by SLC26A3 or SLC26A8 or SLC26A1 or SLC26A7 or SLC26A2 or SLC26A9 or SLC26A11. PMID 12759755. Closed in the default model.
- glutathionyl-leukotriene C4 [cytosol] + HCO3- [cytosol] + lithocholate [extracellular] <=> glutathionyl-leukotriene C4 [extracellular] + HCO3- [extracellular] + lithocholate [cytosol]. MAR06068, encoded by SLCO1A2 and SLCO1B3. PMID 11076394, 11076396, 14579113.
- glutathionyl-leukotriene C4 [cytosol] + HCO3- [cytosol] + taurolithocholate [extracellular] <=> glutathionyl-leukotriene C4 [extracellular] + HCO3- [extracellular] + taurolithocholate [cytosol]. MAR06071, encoded by SLCO1A2 and SLCO1B3. PMID 11076394, 11076396, 14579113.
- glutathionyl-leukotriene C4 [cytosol] + glycolithocholate [extracellular] + HCO3- [cytosol] <=> glutathionyl-leukotriene C4 [extracellular] + glycolithocholate [cytosol] + HCO3- [extracellular]. MAR06074, encoded by SLCO1A2 and SLCO1B3. PMID 11076394, 11076396, 14579113.
- glutathionyl-leukotriene C4 [cytosol] + HCO3- [cytosol] + tauroursodeoxycholate [extracellular] <=> glutathionyl-leukotriene C4 [extracellular] + HCO3- [extracellular] + tauroursodeoxycholate [cytosol]. MAR06080, encoded by SLCO1A2 and SLCO1B3. PMID 11076394, 11076396, 14579113.
- glutathionyl-leukotriene C4 [cytosol] + glycoursodeoxycholate [extracellular] + HCO3- [cytosol] <=> glutathionyl-leukotriene C4 [extracellular] + glycoursodeoxycholate [cytosol] + HCO3- [extracellular]. MAR06083, encoded by SLCO1A2 and SLCO1B3. PMID 11076394, 11076396, 14579113.
- glutathionyl-leukotriene C4 [cytosol] + HCO3- [cytosol] + sulfoglycolithocholate [extracellular] <=> glutathionyl-leukotriene C4 [extracellular] + HCO3- [extracellular] + sulfoglycolithocholate [cytosol]. MAR06086, encoded by SLCO1A2 and SLCO1B3. PMID 11076394, 11076396, 14579113.
- glutathionyl-leukotriene C4 [cytosol] + HCO3- [cytosol] + sulfochenodeoxycholate [extracellular] <=> glutathionyl-leukotriene C4 [extracellular] + HCO3- [extracellular] + sulfochenodeoxycholate [cytosol]. MAR06092, encoded by SLCO1A2 and SLCO1B3. PMID 11076394, 11076396, 14579113.
- glutathionyl-leukotriene C4 [cytosol] + HCO3- [cytosol] + thyroxine [extracellular] <=> glutathionyl-leukotriene C4 [extracellular] + HCO3- [extracellular] + thyroxine [cytosol]. MAR06111, encoded by SLCO1A2 and SLCO1B3. PMID 14579113, 11076396.
- glutathionyl-leukotriene C4 [cytosol] + HCO3- [cytosol] + triiodothyronine [extracellular] <=> glutathionyl-leukotriene C4 [extracellular] + HCO3- [extracellular] + triiodothyronine [cytosol]. MAR06114, encoded by SLCO1A2 and SLCO1B3. PMID 14579113, 11076396.
- glutathionyl-leukotriene C4 [cytosol] + HCO3- [cytosol] + leukotriene C4 [extracellular] <=> glutathionyl-leukotriene C4 [extracellular] + HCO3- [extracellular] + leukotriene C4 [cytosol]. MAR06126, encoded by SLCO1B1. PMID 14579113, 11076396.
- estrone 3-sulfate [extracellular] + glutathionyl-leukotriene C4 [cytosol] + HCO3- [cytosol] <=> estrone 3-sulfate [cytosol] + glutathionyl-leukotriene C4 [extracellular] + HCO3- [extracellular]. MAR06130, encoded by SLCO1B1. PMID 14579113, 11076396.
- estrone 3-sulfate [cytosol] => estrone 3-sulfate [endoplasmic reticulum]. MAR07944, no gene assigned. Closed in the default model.
- ATP [cytosol] + estrone 3-sulfate [cytosol] + H2O [cytosol] => ADP [cytosol] + estrone 3-sulfate [extracellular] + H+ [cytosol] + Pi [cytosol]. Estrone-Sulphate Transport by ABCa11, encoded by ABCC11. Closed in the default model.
- estrone 3-sulfate [extracellular] + HCO3- [cytosol] => estrone 3-sulfate [cytosol] + HCO3- [extracellular]. MAR06129, encoded by SLCO1A2 or SLCO4A1 or SLCO1B3 or SLCO1B1 or SLCO2B1 or SLCO1C1 or SLCO3A1. Closed in the default model.
- HCO3- [cytosol] + lithocholate [extracellular] + S-glutathionyl-ethacrynic acid [cytosol] <=> HCO3- [extracellular] + lithocholate [cytosol] + S-glutathionyl-ethacrynic acid [extracellular]. MAR06070, encoded by SLCO1A2 and SLCO1B3. PMID 11076394, 11076396, 14579113.
- HCO3- [cytosol] + S-glutathionyl-ethacrynic acid [cytosol] + sulfotaurolithocholate [extracellular] <=> HCO3- [extracellular] + S-glutathionyl-ethacrynic acid [extracellular] + sulfotaurolithocholate [cytosol]. MAR06091, encoded by SLCO1A2 and SLCO1B3. PMID 11076394, 11076396, 14579113.
- dehydroepiandrosterone sulfate [extracellular] + glutathionyl-leukotriene C4 [cytosol] + HCO3- [cytosol] <=> dehydroepiandrosterone sulfate [cytosol] + glutathionyl-leukotriene C4 [extracellular] + HCO3- [extracellular]. MAR06133, encoded by SLCO1B1. PMID 14579113, 11076396.
- dehydroepiandrosterone sulfate [cytosol] => dehydroepiandrosterone sulfate [endoplasmic reticulum]. MAR07951, no gene assigned. Closed in the default model.
- ATP [cytosol] + dehydroepiandrosterone sulfate [cytosol] + H2O [cytosol] => ADP [cytosol] + dehydroepiandrosterone sulfate [extracellular] + H+ [cytosol] + Pi [cytosol]. Dhea Transport by ABCa11, encoded by ABCC11. Closed in the default model.
- dehydroepiandrosterone sulfate [extracellular] + HCO3- [cytosol] + S-glutathionyl-2-4-dinitrobenzene [cytosol] => dehydroepiandrosterone sulfate [cytosol] + HCO3- [extracellular] + S-glutathionyl-2-4-dinitrobenzene [extracellular]. MAR06134, encoded by SLCO1B1. PMID 14579113, 11076396. Closed in the default model.
- 20-hydroxy-arachidonate [cytosol] + glutathionyl-leukotriene C4 [extracellular] + HCO3- [extracellular] => 20-hydroxy-arachidonate [extracellular] + glutathionyl-leukotriene C4 [cytosol] + HCO3- [cytosol]. MAR06142, encoded by SLCO1B1. PMID 14579113, 11076396. Closed in the default model.
- glutathionyl-leukotriene C4 [cytosol] + HCO3- [cytosol] + noradrenaline [extracellular] => glutathionyl-leukotriene C4 [extracellular] + HCO3- [extracellular] + noradrenaline [cytosol]. MAR01898, encoded by SLC7A9 or SLCO1A2 or SLCO1B3. PMID 14579113. Closed in the default model.
- glutathionyl-leukotriene C4 [cytosol] + HCO3- [cytosol] + prostaglandin A1 [extracellular] <=> glutathionyl-leukotriene C4 [extracellular] + HCO3- [extracellular] + prostaglandin A1 [cytosol]. MAR06163, encoded by SLCO1B1. PMID 14579113, 11076396.
- glutathionyl-leukotriene C4 [cytosol] + HCO3- [cytosol] + prostaglandin F1alpha [extracellular] <=> glutathionyl-leukotriene C4 [extracellular] + HCO3- [extracellular] + prostaglandin F1alpha [cytosol]. MAR06196, encoded by SLCO1B1. PMID 14579113, 11076396.
- 20-hydroxy-arachidonate [cytosol] + HCO3- [extracellular] + S-glutathionyl-2-4-dinitrobenzene [extracellular] => 20-hydroxy-arachidonate [extracellular] + HCO3- [cytosol] + S-glutathionyl-2-4-dinitrobenzene [cytosol]. MAR06143, encoded by SLCO1B1. PMID 14579113, 11076396. Closed in the default model.
- HCO3- [cytosol] + taurocholate [extracellular] => HCO3- [extracellular] + taurocholate [cytosol]. MAR01878, encoded by SLCO1A2 or SLCO4A1 or SLCO1B3 or SLCO1B1. Closed in the default model.
- 20-hydroxy-arachidonate [cytosol] + HCO3- [extracellular] + S-glutathionyl-ethacrynic acid [extracellular] => 20-hydroxy-arachidonate [extracellular] + HCO3- [cytosol] + S-glutathionyl-ethacrynic acid [cytosol]. MAR06144, encoded by SLCO1B1. PMID 14579113, 11076396. Closed in the default model.
- HCO3- [cytosol] + noradrenaline [extracellular] + S-glutathionyl-2-4-dinitrobenzene [cytosol] => HCO3- [extracellular] + noradrenaline [cytosol] + S-glutathionyl-2-4-dinitrobenzene [extracellular]. MAR01899, encoded by SLC7A9 or SLCO1A2 or SLCO1B3. PMID 14579113. Closed in the default model.
- GSH [cytosol] + HCO3- [cytosol] + prostaglandin A2 [extracellular] <=> GSH [extracellular] + HCO3- [extracellular] + prostaglandin A2 [cytosol]. MAR06225, encoded by SLCO2A1. PMID 11076394, 11076396, 14579113.
- chloride [cytosol] + H+ [cytosol] + HCO3- [extracellular] + Na+ [extracellular] <=> chloride [extracellular] + H+ [extracellular] + HCO3- [cytosol] + Na+ [cytosol]. Bicarbonate Transport (HCl/ (Hcl/NaHCO3 Exchange), encoded by SLC4A8 or SLC4A10. PMID 14722772.
- 2 chloride [extracellular] + K+ [extracellular] + Na+ [extracellular] => 2 chloride [cytosol] + K+ [cytosol] + Na+ [cytosol]. MAR04956, encoded by SLC12A2 or SLC12A1. PMID 12739168, 8640224. Closed in the default model.
- chloride [cytosol] + K+ [cytosol] => chloride [extracellular] + K+ [extracellular]. MAR05990, encoded by SLC12A7 or SLC12A4 or SLC12A5 or SLC12A6. PMID 12739168, 8663127. Closed in the default model.
- chloride [extracellular] + 2 Na+ [extracellular] + taurine [extracellular] => chloride [cytosol] + 2 Na+ [cytosol] + taurine [cytosol]. MAR05454, encoded by SLC6A6. PMID 12719981.
- betaine [extracellular] + chloride [extracellular] + Na+ [extracellular] <=> betaine [cytosol] + chloride [cytosol] + Na+ [cytosol]. Betaine Transport by Bgt, encoded by SLC6A12.
- betaine [cytosol] => betaine [mitochondria]. MAR08890, no gene assigned. Closed in the default model.
- chloride [cytosol] + 3 Na+ [cytosol] + 2-methylbutyrylglycine [cytosol] => chloride [extracellular] + 3 Na+ [extracellular] + 2-methylbutyrylglycine [extracellular]. 2-Methylbutyrylglycine Transport, Extracellular, encoded by SLC6A5. PMID 16899062, 2345678, 15817498, 12719981. Closed in the default model.
- chloride [extracellular] + glycine [extracellular] + 2 Na+ [extracellular] => chloride [cytosol] + glycine [cytosol] + 2 Na+ [cytosol]. MAR05455, encoded by SLC6A9 or SLC6A14. PMID 12719981. Closed in the default model.
- chloride [cytosol] + 3 Na+ [cytosol] + 3-methylcrotonoylglycine [cytosol] => chloride [extracellular] + 3 Na+ [extracellular] + 3-methylcrotonoylglycine [extracellular]. 3-Methyl-Crotonyl-Glycine Transport, Extracellular, encoded by SLC6A5. PMID 20649585, 12719981. Closed in the default model.
- chloride [extracellular] + glycine [extracellular] + 3 Na+ [extracellular] => chloride [cytosol] + glycine [cytosol] + 3 Na+ [cytosol]. MAR05457, encoded by SLC6A5. Closed in the default model.
- chloride [cytosol] + 3 Na+ [cytosol] + isovalerylglycine [cytosol] <=> chloride [extracellular] + 3 Na+ [extracellular] + isovalerylglycine [extracellular]. Isovalerylglycine Transport, Extracellular, encoded by SLC6A5. PMID 20649585, 12719981.
- chloride [extracellular] => chloride [cytosol]. MAR06058, encoded by SLC26A7 or SLC26A9. PMID 12811560. Closed in the default model.